One subsystem of Path2Models BMID000000142449, a genome-scale metabolic model of Staphylococcus aureus subsp. aureus HO 5096 0412: 7 reactions and 8 genes.
The model assigns no subsystems; reactions are grouped by the KEGG pathway of their KEGG reaction, so a group may be only a fragment of its pathway. Arrows are two-way because the pipeline did not curate directions.

reaction | equation | compartment | EC | gene rule | PMID
Thiamin hydrolase | H2O + Thiamine <-> H(+) + 4-amino-5-hydroxymethyl-2-methylpyrimidine + 5-(2-hydroxyethyl)-4-methylthiazole | intracellular | 3.5.99.2 | SAEMRSA15_20030 | -
ATP:4-amino-5-hydroxymethyl-2-methylpyrimidine 5-phosphotransferase | H(+) + ADP + 4-amino-2-methyl-5-phosphonatomethylpyrimidine(2-) <-> ATP + 4-amino-5-hydroxymethyl-2-methylpyrimidine | intracellular | 2.7.1.49 | SAEMRSA15_20020 | -
ATP:4-methyl-5-(2-hydroxyethyl)-thiazole 2-phosphotransferase | H(+) + ADP + 4-methyl-5-(2-phosphonatooxyethyl)thiazole(2-) <-> ATP + 5-(2-hydroxyethyl)-4-methylthiazole | intracellular | 2.7.1.50 | SAEMRSA15_20010 | -
L-cysteine:[ThiI] sulfurtransferase | L-cysteine zwitterion + [Enzyme]-cysteine <-> L-alanine zwitterion + [Enzyme]-S-sulfanylcysteine | intracellular | 2.8.1.7 | SAEMRSA15_07460 or SAEMRSA15_15400 or SAEMRSA15_16250 | -
R07461 | [Enzyme]-S-sulfanylcysteine + C15813 <-> C15814 | intracellular | - | SAEMRSA15_16240 | -
ATP:4-amino-2-methyl-5-phosphomethylpyrimidine phosphotransferase | 2-Methyl-4-amino-5-hydroxymethylpyrimidine diphosphate + ADP <-> ATP + 4-amino-2-methyl-5-phosphonatomethylpyrimidine(2-) | intracellular | 2.7.4.7 | SAEMRSA15_20020 | -
2-methyl-4-amino-5-hydroxymethylpyrimidine-diphosphate:4-methyl-5-(2-phosphoethyl)-thiazole 2-methyl-4-aminopyridine-5-methenyltransferase | H(+) + 2-Methyl-4-amino-5-hydroxymethylpyrimidine diphosphate + 4-methyl-5-(2-phosphonatooxyethyl)thiazole(2-) <-> diphosphate(3-) + thiamine(1+) monophosphate(2-) | intracellular | 2.5.1.3 | SAEMRSA15_20000 | -

Genes: SAEMRSA15_20030, SAEMRSA15_16240, SAEMRSA15_07460, SAEMRSA15_15400, SAEMRSA15_16250, SAEMRSA15_20010, SAEMRSA15_20020, SAEMRSA15_20000

Subsystem: Thiamine metabolism